One subsystem of M_acetivorans_iMB745 (ankueken/concordant_complexes), a genome-scale metabolic model of Methanosarcina acetivorans C2A: 7 reactions and 5 genes.
The model file names no subsystems; reactions are grouped by the subsystem or pathway that their identifiers have in BiGG, VMH, KEGG or MetaCyc, so a group may be only a fragment of its pathway.

- AMP + Inorganic triphosphate ⇌ ADP + Diphosphate in the cytoplasm. Adenylate kinase (Inorganic triphosphate) (EC 2.7.4.3), encoded by MA_RS05715 [MA1096].
- ATP + Ammonium + UTP → ADP + CTP + 2 H+ + Phosphate in the cytoplasm. CTP synthase  NH3 (EC 6.3.4.2), encoded by pyrG [MA3279].
- dhor-S + f420-2 + H+ ⇌ f420-2h2 + Orotate in the cytoplasm. DHORD7, encoded by MA_RS03060 [MA0583] and MA_RS03065 [MA0584].
- DATP + H2O → DADP + H+ + Phosphate in the cytoplasm. NTP2, encoded by MA_RS19310 [MA3706].
- DCTP + H2O → DCDP + H+ + Phosphate in the cytoplasm. NTP6 (EC 3.6.1.15), encoded by MA_RS19310 [MA3706].
- DUTP + H2O → DUDP + H+ + Phosphate in the cytoplasm. NTP8 (EC 3.6.1.15, 3.6.1.39), encoded by MA_RS19310 [MA3706].
- DTTP + H2O → DTDP + H+ + Phosphate in the cytoplasm. DTTP nucleotidohydrolase (EC 3.6.1.39, 3.6.1.5), encoded by MA_RS19310 [MA3706].

Subsystem: Nucleotide Metabolism